One subsystem of Leptospira interrogans serovar Copenhageni str. Fiocruz L1-130 SEED model (ModelSEED/ProjectNotebooks), a genome-scale metabolic model of Leptospira interrogans serovar Copenhageni: 8 reactions and 3 genes.

reaction | equation | compartment | EC | gene rule | PMID
Palmitate:CoA ligase (AMP-forming) | ATP + CoA + H+ + Palmitate -> PPi + AMP + Palmitoyl-CoA | cytosol | 6.2.1.3 | peg.3466 | -
myristoyl-CoA:acetylCoA C-myristoyltransferase | Acetyl-CoA + Myristoyl-CoA <-> CoA + 3-Oxopalmitoyl-CoA | cytosol | 2.3.1.16 | (peg.382) or (peg.948) | -
Hexanoyl-CoA:acetyl-CoA C-acyltransferase | Acetyl-CoA + Hexanoyl-CoA <-> CoA + 3-Oxooctanoyl-CoA | cytosol | 2.3.1.16 | (peg.382) or (peg.948) | -
Acetyl-CoA:acetyl-CoA C-acetyltransferase | Acetyl-CoA + Butyryl-CoA <-> CoA + 3-Oxohexanoyl-CoA | cytosol | 2.3.1.9 | (peg.382) or (peg.948) | -
Decanoyl-CoA:acetyl-CoA C-acyltransferase | Acetyl-CoA + Decanoyl-CoA <-> CoA + 3-Oxododecanoyl-CoA | cytosol | 2.3.1.16 | (peg.382) or (peg.948) | -
Lauroyl-CoA:acetyl-CoA C-acyltransferase | Acetyl-CoA + Lauroyl-CoA <-> CoA + 3-Oxotetradecanoyl-CoA | cytosol | 2.3.1.16 | (peg.382) or (peg.948) | -
Acetyl-CoA:acetyl-CoA C-acetyltransferase | 2 Acetyl-CoA <-> CoA + Acetoacetyl-CoA | cytosol | 2.3.1.9 | (peg.382) or (peg.948) | -
Octanoyl-CoA:acetyl-CoA C-acyltransferase | Acetyl-CoA + Octanoyl-CoA <-> CoA + 3-Oxodecanoyl-CoA | cytosol | 2.3.1.16 | (peg.382) or (peg.948) | -

Subsystem: n-Phenylalkanoic acid degradation